85698.0 (lanl/friendlyNets): Biotin metabolism
Organism: Achromobacter xylosoxidans
8 reactions and 7 genes.
The model file names no subsystems; reactions are grouped by the subsystem or pathway that their identifiers have in BiGG, VMH, KEGG or MetaCyc, so a group may be only a fragment of its pathway.

reaction | equation | compartment | EC | gene rule | PMID
Biotin sulfoxide reductase | NADPH + H+ + d-biotin d-sulfoxide ⇌ H2O + NADP + BIOT | cytosol | - | WP_112957957.1 or WP_112957957.1 | -
Biotin:CoA ligase (AMP-forming) | BIOT + ATP → PPi + Biotinyl-5-AMP | cytosol | 6.2.1.11, 6.3.4.10, 6.3.4.11 | WP_054497989.1 | -
Biotinyl-5'-AMP:apo-[carboxylase] ligase (AMP-forming) | Biotinyl-5-AMP + Apo-[carboxylase] ⇌ AMP + H+ + Holo-[carboxylase] | cytosol | 6.3.4.10, 6.3.4.11, 6.3.4.15 | WP_054497989.1 | -
6-Carboxyhexanoyl-CoA:L-alanine C-carboxyhexanoyltransferase (decarboxylating) | Pimeloyl-CoA + L-Alanine + H+ → CoA + CO2 + 8-Amino-7-oxononanoate | cytosol | 2.3.1.47 | WP_024069963.1 | -
S-Adenosyl-L-methionine:8-amino-7-oxononanoate aminotransferase | 8-Amino-7-oxononanoate + S-Adenosyl-L-methionine ⇌ 7-8-Diaminononanoate + S-Adenosyl-4-methylthio-2-oxobutanoate | cytosol | 2.6.1.62 | WP_024069962.1 | -
7,8-Diaminononanoate:carbon-dioxide cyclo-ligase | ATP + CO2 + 7-8-Diaminononanoate → Dethiobiotin + ADP + Phosphate + 3 H+ | cytosol | 6.3.3.3 | WP_054499978.1 or WP_047991559.1 | -
pimelyl-[acyl-carrier protein] methyl ester hydrolase | O-[S-(6-methoxycarbonylhexanoyl)pantetheine-4'-phosphoryl]-L-serine(1-) residue + H2O ⇌ Methanol + 7-Hydroxy-7-oxoheptanoyl-[acyl-carrier protein] | cytosol | 3.1.1.85 | WP_024069964.1 | -
RXN-11484 | L-Alanine + H+ + 7-Hydroxy-7-oxoheptanoyl-[acyl-carrier protein] → CO2 + 8-Amino-7-oxononanoate + ACP | cytosol | 2.3.1.47 | WP_024069963.1 | -